Streptomycin biosynthesis in Corynebacterium urealyticum DSM 7109
Subsystem of KBase model GCF_000069945.1, a genome-scale metabolic model of Corynebacterium urealyticum DSM 7109. It holds 5 reactions and 5 genes.
The model file names no subsystems; reactions are grouped by the subsystem or pathway that their identifiers have in BiGG, VMH, KEGG or MetaCyc, so a group may be only a fragment of its pathway.

reaction | equation | compartment | EC | gene rule | PMID
rxn01675_c0: dTTP:alpha-D-glucose-1-phosphate thymidylyltransferase | Glucose-1-phosphate + TTP <-> PPi + dTDPglucose | cytosol | 2.7.7.24 | CU_RS01210 | -
rxn01997_c0: dTDPglucose 4,6-hydro-lyase | dTDPglucose -> H2O + dTDP-4-oxo-6-deoxy-D-glucose | cytosol | 4.2.1.46 | CU_RS01195 | -
rxn02000_c0: dTDP-4-dehydro-6-deoxy-D-glucose 3,5-epimerase | dTDP-4-oxo-6-deoxy-D-glucose <-> dTDP-4-oxo-L-rhamnose | cytosol | 5.1.3.13 | CU_RS01205 | -
rxn02003_c0: dTDP-6-deoxy-L-mannose:NADP+ 4-oxidoreductase | NADP + dTDP-rhamnose <-> NADPH + H+ + dTDP-4-oxo-L-rhamnose | cytosol | 1.1.1.133 | CU_RS02340 | -
rxn00883_c0: 1D-myo-Inositol 3-phosphate phosphohydrolase | H2O + Inositol 3-phosphate -> Phosphate + L-Inositol | cytosol | 3.1.3.25 | CU_RS04530 | -